Pathway: Lysine biosynthesis - Candidatus Carsonella ruddii CS
KEGG pathway crc00300
Organism: Candidatus Carsonella ruddii CS (Prokaryotes > Bacteria > other Gammaproteobacteria > Carsonella)
Genes are placed on KEGG's reference pathway by orthology. The organism may not use every step.
Class: Metabolism > Amino acid metabolism

Lysine biosynthesis, succinyl-DAP pathway, aspartate => lysine (module M00016, partly present):
1) L-Aspartate => 4-Phospho-L-aspartate. ATP + L-Aspartate <=> ADP + 4-Phospho-L-aspartate (R00480, EC 2.7.2.4). Catalysed by aspartate kinase: lysC (A33Y_0142).
2) 4-Phospho-L-aspartate => L-Aspartate 4-semialdehyde. L-Aspartate 4-semialdehyde + Orthophosphate + NADP+ <=> 4-Phospho-L-aspartate + NADPH + H+ (R02291, EC 1.2.1.11). Catalysed by aspartate-semialdehyde dehydrogenase: asd (A33Y_0109).
3) L-Aspartate 4-semialdehyde => (2S,4S)-4-Hydroxy-2,3,4,5-tetrahydrodipicolinate. L-Aspartate 4-semialdehyde + Pyruvate <=> (2S,4S)-4-Hydroxy-2,3,4,5-tetrahydrodipicolinate + H2O (R10147, EC 4.3.3.7). Catalysed by 4-hydroxy-tetrahydrodipicolinate synthase: dapA (A33Y_0137).
4) (2S,4S)-4-Hydroxy-2,3,4,5-tetrahydrodipicolinate => 2,3,4,5-Tetrahydrodipicolinate. 2,3,4,5-Tetrahydrodipicolinate + NAD+ + H2O <=> (2S,4S)-4-Hydroxy-2,3,4,5-tetrahydrodipicolinate + NADH + H+ (R04198, EC 1.17.1.8). Catalysed by 4-hydroxy-tetrahydrodipicolinate reductase: dapB (A33Y_088). Alternatively: 2,3,4,5-Tetrahydrodipicolinate + NADP+ + H2O <=> (2S,4S)-4-Hydroxy-2,3,4,5-tetrahydrodipicolinate + NADPH + H+ (R04199, EC 1.17.1.8). Catalysed by 4-hydroxy-tetrahydrodipicolinate reductase: dapB.
5) 2,3,4,5-Tetrahydrodipicolinate => N-Succinyl-2-L-amino-6-oxoheptanedioate. Succinyl-CoA + 2,3,4,5-Tetrahydrodipicolinate + H2O <=> CoA + N-Succinyl-2-L-amino-6-oxoheptanedioate (R04365, EC 2.3.1.117). Catalysed by 2,3,4,5-tetrahydropyridine-2,6-dicarboxylate N-succinyltransferase: dapD (A33Y_017).
6) N-Succinyl-2-L-amino-6-oxoheptanedioate <=> N-Succinyl-LL-2,6-diaminoheptanedioate. Reaction R04475. No gene is listed for this step.
7) N-Succinyl-LL-2,6-diaminoheptanedioate => LL-2,6-Diaminoheptanedioate. Reaction R02734. No gene is listed for this step.
8) LL-2,6-Diaminoheptanedioate <=> meso-2,6-Diaminoheptanedioate (R02735, EC 5.1.1.7). Catalysed by diaminopimelate epimerase: dapF (A33Y_0217).
9) meso-2,6-Diaminoheptanedioate => L-Lysine. meso-2,6-Diaminoheptanedioate <=> L-Lysine + CO2 (R00451, EC 4.1.1.20). Catalysed by diaminopimelate decarboxylase: lysA (A33Y_0216).

Further reactions:
  L-Homoserine <=> L-Aspartate 4-semialdehyde. L-Homoserine + NAD+ <=> L-Aspartate 4-semialdehyde + NADH + H+ (R01773, EC 1.1.1.3). Catalysed by homoserine dehydrogenase: thrA (A33Y_0156).
  L-Homoserine <=> L-Aspartate 4-semialdehyde. L-Homoserine + NADP+ <=> L-Aspartate 4-semialdehyde + NADPH + H+ (R01775, EC 1.1.1.3). Catalysed by homoserine dehydrogenase: thrA.
